adenosine ribonucleotides de novo biosynthesis in an organism or community that the file does not name
Subsystem of filtered-Reactions.tbl (DriesClose/Validation-PaRMMoSaHN), a genome-scale metabolic model of an organism or community that the file does not name. It holds 5 reactions and 2 genes.

1. ATP:AMP phosphotransferase, EC 2.7.4.3
   H+ + ATP + AMP <-> 2 ADP  (cytosol)
   Genes: KMAKEL_14685
   KEGG R00127; MetaNetX MNXR95450

2. IMP:L-aspartate ligase (GDP-forming), EC 6.3.4.4
   GTP + L-Aspartate + IMP -> 2 H+ + Phosphate + GDP + Adenylosuccinate  (cytosol)
   Genes: KMAKEL_15305
   KEGG R01135; MetaNetX MNXR95495

3. N6-(1,2-dicarboxyethyl)AMP AMP-lyase (fumarate-forming), EC 4.3.2.2
   Adenylosuccinate <-> AMP + Fumarate  (cytosol)
   KEGG R01083; MetaNetX MNXR95493

4. 1-(5'-Phosphoribosyl)-5-amino-4-(N-succinocarboxamide)-imidazole AMP-lyase, EC 4.3.2.2
   SAICAR <-> H+ + Fumarate + AICAR  (cytosol)
   MetaNetX MNXR95494

5. ATP:dAMP phosphotransferase, EC 2.7.4.3
   H+ + ATP + dAMP <-> ADP + dADP  (cytosol)
   Genes: KMAKEL_14685
   KEGG R01547; MetaNetX MNXR96117